Aminoacyl-tRNA biosynthesis - Rickettsia endosymbiont of Culicoides impunctatus
KEGG pathway rem00970
Organism: Rickettsia endosymbiont of Culicoides impunctatus (Prokaryotes > Bacteria > Alphaproteobacteria > Rickettsia)
Genes are placed on KEGG's reference pathway by orthology. The organism may not use every step.
Only part of this genome's gene assignments is listed here.
Class: Genetic Information Processing > Translation

## Reactions
- L-Tyrosine => L-Tyrosyl-tRNA(Tyr). ATP + L-Tyrosine + tRNA(Tyr) <=> AMP + Diphosphate + L-Tyrosyl-tRNA(Tyr) (R02918, EC 6.1.1.1). Catalysed by tyrosyl-tRNA synthetase: tyrS (LF885_04715).
- L-Alanine => L-Alanyl-tRNA. ATP + L-Alanine + tRNA(Ala) <=> AMP + Diphosphate + L-Alanyl-tRNA (R03038, EC 6.1.1.7). Catalysed by alanyl-tRNA synthetase: alaS (LF885_05355).
- L-Arginine => L-Arginyl-tRNA(Arg). ATP + L-Arginine + tRNA(Arg) <=> AMP + Diphosphate + L-Arginyl-tRNA(Arg) (R03646, EC 6.1.1.19). Catalysed by arginyl-tRNA synthetase: argS (LF885_01875).
- L-Asparaginyl-tRNA(Asn) => L-Aspartyl-tRNA(Asn). L-Asparaginyl-tRNA(Asn) + L-Glutamate + Orthophosphate + ADP <=> L-Aspartyl-tRNA(Asn) + L-Glutamine + ATP + H2O (R04212, EC 6.3.5.6). Catalysed by aspartyl-tRNA(Asn)/glutamyl-tRNA(Gln) amidotransferase subunit A: gatA (LF885_03175); aspartyl-tRNA(Asn)/glutamyl-tRNA(Gln) amidotransferase subunit B: gatB (LF885_00110); aspartyl-tRNA(Asn)/glutamyl-tRNA(Gln) amidotransferase subunit C: gatC (LF885_03180).
- L-Cysteine => L-Cysteinyl-tRNA(Cys). ATP + L-Cysteine + tRNA(Cys) <=> AMP + Diphosphate + L-Cysteinyl-tRNA(Cys) (R03650, EC 6.1.1.16). Catalysed by cysteinyl-tRNA synthetase: cysS (LF885_02005).
- Glutaminyl-tRNA => L-Glutamyl-tRNA(Gln). Glutaminyl-tRNA + L-Glutamate + Orthophosphate + ADP <=> L-Glutamyl-tRNA(Gln) + L-Glutamine + ATP + H2O (R03905, EC 6.3.5.7). Catalysed by aspartyl-tRNA(Asn)/glutamyl-tRNA(Gln) amidotransferase subunit A: gatA; aspartyl-tRNA(Asn)/glutamyl-tRNA(Gln) amidotransferase subunit B: gatB; aspartyl-tRNA(Asn)/glutamyl-tRNA(Gln) amidotransferase subunit C: gatC.
- Glycine => Glycyl-tRNA(Gly). ATP + Glycine + tRNA(Gly) <=> AMP + Diphosphate + Glycyl-tRNA(Gly) (R03654, EC 6.1.1.14). Catalysed by glycyl-tRNA synthetase alpha chain: LF885_06785; glycyl-tRNA synthetase beta chain: glyS (LF885_06780).
- L-Histidine => L-Histidyl-tRNA(His). ATP + L-Histidine + tRNA(His) <=> AMP + Diphosphate + L-Histidyl-tRNA(His) (R03655, EC 6.1.1.21). Catalysed by histidyl-tRNA synthetase: hisS (LF885_03770).
- L-Isoleucine => L-Isoleucyl-tRNA(Ile). ATP + L-Isoleucine + tRNA(Ile) <=> AMP + Diphosphate + L-Isoleucyl-tRNA(Ile) (R03656, EC 6.1.1.5). Catalysed by isoleucyl-tRNA synthetase: ileS (LF885_04695).
- L-Leucine => L-Leucyl-tRNA. ATP + L-Leucine + tRNA(Leu) <=> AMP + Diphosphate + L-Leucyl-tRNA (R03657, EC 6.1.1.4). Catalysed by leucyl-tRNA synthetase: leuS (LF885_04045).
- L-Methionine => L-Methionyl-tRNA. ATP + L-Methionine + tRNA(Met) <=> AMP + Diphosphate + L-Methionyl-tRNA (R03659, EC 6.1.1.10). Catalysed by methionyl-tRNA synthetase: metG (LF885_04280).
- L-Methionyl-tRNA + 10-Formyltetrahydrofolate <=> Tetrahydrofolate + N-Formylmethionyl-tRNA (R03940, EC 2.1.2.9). Catalysed by methionyl-tRNA formyltransferase: fmt (LF885_03555).
- L-Phenylalanine => L-Phenylalanyl-tRNA(Phe). ATP + L-Phenylalanine + tRNA(Phe) <=> AMP + Diphosphate + L-Phenylalanyl-tRNA(Phe) (R03660, EC 6.1.1.20). Catalysed by phenylalanyl-tRNA synthetase alpha chain: pheS (LF885_04630); phenylalanyl-tRNA synthetase beta chain: pheT (LF885_04635).
- L-Serine => L-Seryl-tRNA(Ser). ATP + L-Serine + tRNA(Ser) <=> AMP + Diphosphate + L-Seryl-tRNA(Ser) (R03662, EC 6.1.1.11). Catalysed by seryl-tRNA synthetase: serS (LF885_06310).
- L-Threonine => L-Threonyl-tRNA(Thr). ATP + L-Threonine + tRNA(Thr) <=> AMP + Diphosphate + L-Threonyl-tRNA(Thr) (R03663, EC 6.1.1.3). Catalysed by threonyl-tRNA synthetase: thrS (LF885_03725).
- L-Tryptophan => L-Tryptophanyl-tRNA(Trp). ATP + L-Tryptophan + tRNA(Trp) <=> AMP + Diphosphate + L-Tryptophanyl-tRNA(Trp) (R03664, EC 6.1.1.2). Catalysed by tryptophanyl-tRNA synthetase: trpS (LF885_03640).
- L-Aspartate => L-Aspartyl-tRNA(Asp). tRNA(Asp) + L-Aspartate + ATP <=> L-Aspartyl-tRNA(Asp) + Diphosphate + AMP (R05577, EC 6.1.1.12). Catalysed by aspartyl-tRNA synthetase: aspS (LF885_03905).
- L-Glutamate => L-Glutamyl-tRNA(Glu). tRNA(Glu) + L-Glutamate + ATP <=> L-Glutamyl-tRNA(Glu) + Diphosphate + AMP (R05578, EC 6.1.1.17). Catalysed by glutamyl-tRNA synthetase: gltX (LF885_02345), gltX (LF885_03915).
- L-Serine => L-Seryl-tRNA(Sec). ATP + L-Serine + tRNA(Sec) <=> AMP + Diphosphate + L-Seryl-tRNA(Sec) (R08218, EC 6.1.1.11). Catalysed by seryl-tRNA synthetase: serS.

## Other genes on the map
- LF885_05295: tRNA-His [K14226]
- LF885_02850: tRNA-Trp [K14235]
- LF885_05495: tRNA-Tyr [K14236]
